One subsystem of Gut microbiome atlas model msp_0734, a genome-scale metabolic model of Firmicutes bacterium CAG:555 (metagenomic species pangenome msp_0734): 18 reactions.
The model file names no subsystems; reactions are grouped by the subsystem or pathway that their identifiers have in BiGG, VMH, KEGG or MetaCyc, so a group may be only a fragment of its pathway.

1. L-Tyrosine:tRNA(Tyr) ligase (AMP-forming), EC 6.1.1.1
   ATP + H+ + L-Tyrosine + tRNA(Tyr) → PPi + AMP + L-Tyrosyl-tRNA(Tyr)  (cytosol)

2. L-Alanine:tRNA(Ala) ligase (AMP-forming), EC 6.1.1.7
   ATP + L-Alanine + H+ + tRNA(Ala) → PPi + AMP + L-Alanyl-tRNA  (cytosol)

3. L-Arginine:tRNA(Arg) ligase (AMP-forming), EC 6.1.1.19
   ATP + L-Arginine + H+ + tRNA(Arg) → PPi + AMP + L-Arginyl-tRNA  (cytosol)

4. L-Asparagine:tRNA(Asn) ligase (AMP-forming), EC 6.1.1.22
   ATP + H+ + L-Asparagine + tRNA(Asn) → PPi + AMP + Asn-tRNA(Asn)  (cytosol)

5. L-Cysteine:tRNA(Cys) ligase (AMP-forming), EC 6.1.1.16
   ATP + H+ + L-Cysteine + tRNA(Cys) → PPi + AMP + L-Cysteinyl-tRNA(Cys)  (cytosol)

6. L-Glutamine:tRNA(Gln) ligase (AMP-forming), EC 6.1.1.18
   ATP + L-Glutamine + H+ + tRNA(Gln) → PPi + AMP + Gln-tRNA(Gln)  (cytosol)

7. Glycine:tRNA(Gly) ligase (AMP-forming), EC 6.1.1.14
   ATP + Glycine + H+ + tRNA(Gly) → PPi + AMP + Glycyl-tRNA(Gly)  (cytosol)

8. L-Histidine:tRNA(His) ligase (AMP-forming), EC 6.1.1.21
   ATP + H+ + L-Histidine + tRNA(His) → PPi + AMP + L-Histidyl-tRNA(His)  (cytosol)

9. L-Isoleucine:tRNA(Ile) ligase (AMP-forming), EC 6.1.1.5
   ATP + H+ + L-Isoleucine + tRNA(Ile) → PPi + AMP + L-Isoleucyl-tRNA(Ile)  (cytosol)

10. L-Leucine:tRNA(Leu) ligase (AMP-forming), EC 6.1.1.4
   ATP + H+ + L-Leucine + tRNA(Leu) → PPi + AMP + L-Leucyl-tRNA  (cytosol)

11. L-Methionine:tRNAMet ligase (AMP-forming), EC 6.1.1.10
   ATP + L-Methionine + H+ + tRNA(Met) → PPi + AMP + L-Methionyl-tRNA  (cytosol)

12. L-Phenylalanine:tRNA(Ala) ligase (AMP-forming), EC 6.1.1.20
   ATP + L-Phenylalanine + H+ + tRNA(Phe) → PPi + AMP + L-Phenylalanyl-tRNA(Phe)  (cytosol)

13. L-Proline:tRNA(Pro) ligase (AMP-forming), EC 6.1.1.15
   ATP + H+ + L-Proline + tRNA(Pro) → PPi + AMP + L-Prolyl-tRNA(Pro)  (cytosol)

14. L-Serine:tRNA(Ser) ligase (AMP-forming), EC 6.1.1.11
   ATP + L-Serine + tRNA(Ser) → PPi + AMP + L-Seryl-tRNA(Ser)  (cytosol)

15. L-Threonine:tRNA(Thr) ligase (AMP-forming), EC 6.1.1.3
   ATP + L-Threonine + tRNA(Thr) → PPi + AMP + L-Threonyl-tRNA(Thr)  (cytosol)

16. L-Tryptophan -tRNA(Trp) ligase (AMP-forming), EC 6.1.1.2
   ATP + L-Tryptophan + H+ + tRNA(Trp) → PPi + AMP + L-Tryptophanyl-tRNA(Trp)  (cytosol)

17. L-Valine:tRNAVal ligase (AMP-forming), EC 6.1.1.9
   ATP + H+ + L-Valine + tRNA(Val) → PPi + AMP + L-Valyl-tRNA(Val)  (cytosol)

18. L-Aspartate:tRNA(Asp) ligase (AMP-forming), EC 6.1.1.12, 6.1.1.23
   ATP + L-Aspartate + H+ + tRNA(Asp) → PPi + AMP + L-Aspartyl-tRNA(Asp)  (cytosol)

Subsystem: Aminoacyl-tRNA biosynthesis